# De Novo Triacylglycerol Biosynthesis TG(18:1(11Z)/18:3(9Z,12Z,15Z)/20:2(11Z,14Z)) (SMP0074939, PW075955)

Organism: Bos taurus
Category: Metabolic

## Summary
A triglyceride (TG, triacylglycerol, TAG, or triacylglyceride) is an ester derived from glycerol and three fatty acids. Triglycerides are the main constituents of body fat in humans and other animals, as well as vegetable fat. They are also present in the blood to enable the bidirectional transference of adipose fat and blood glucose from the liver, and are a major component of human skin oils (Wikipedia). De novo biosynthesis of triglycerides is also known as the phosphatidic acid pathway, and it is mainly associated with the liver and adipose tissue. All membrane-localized enzymes are coloured dark green in the image. First, dihydroxyacetone phosphate (or glycerone phosphate) from glycolysis is used by the cytosolic enzyme glycerol-3-phosphate dehydrogenase [NAD(+)] to synthesize sn-glycerol 3-phosphate. Second, the mitochondrial outer membrane enzyme glycerol-3-phosphate acyltransferase esterifies an acyl-group to the sn-1 position of sn-glycerol 3-phosphate to form 1-acyl-sn-glycerol 3-phosphate (lysophosphatidic acid or LPA). The next three steps are localized to the endoplasmic reticulum membrane. The enzyme 1-acyl-sn-glycerol-3-phosphate acyltransferase converts LPA into phosphatidic acid (1,2-diacyl-sn-glycerol 3-phosphate) by esterifying an acyl-group to the sn-2 position of the glycerol backbone. Next, magnesium-dependent phosphatidate phosphatase catalyzes the conversion of phosphatidic acid into diacylglycerol. Last, the enzyme diacylglycerol O-acyltransferase synthesizes triacylglycerol from diacylglycerol and a fatty acyl-CoA.

## Reactions
1. NADH + Dihydroxyacetone phosphate + Hydrogen Ion => NAD + Glycerol 3-phosphate; catalyst: Glycerol-3-phosphate dehydrogenase [NAD(+)], cytoplasmic (GPD1)
2. Glycerol 3-phosphate + cis-Vaccenoyl-CoA => Coenzyme A + LPA(18:1(11Z)/0:0); catalyst: Dihydroxyacetone phosphate acyltransferase (GNPAT)
3. Transport: LPA(18:1(11Z)/0:0) [Mitochondrial Outer Membrane] => LPA(18:1(11Z)/0:0) [Endoplasmic Reticulum Membrane]
4. alpha-Linolenoyl-CoA + LPA(18:1(11Z)/0:0) => Coenzyme A + PA(18:1(11Z)/18:3(9Z,12Z,15Z)); catalyst: 1-acyl-sn-glycerol-3-phosphate acyltransferase alpha (AGPAT1)
5. Water + PA(18:1(11Z)/18:3(9Z,12Z,15Z)) => DG(18:1(11Z)/18:3(9Z,12Z,15Z)/0:0) + Phosphate; catalyst: Lipin 1 (LPIN1)
6. DG(18:1(11Z)/18:3(9Z,12Z,15Z)/0:0) + Eicosadienoyl-CoA => Coenzyme A + TG(18:1(11Z)/18:3(9Z,12Z,15Z)/20:2(11Z,14Z)); catalyst: Diacylglycerol O-acyltransferase 1 (DGAT1)

## Linked pathways
Glycolysis via Dihydroxyacetone phosphate

## Proteins
Glycerol-3-phosphate dehydrogenase [NAD(+)], cytoplasmic (GPD1, Q5EA88); Dihydroxyacetone phosphate acyltransferase (GNPAT, A4IF87); Lipin 1 (LPIN1, E1BPE8); Diacylglycerol O-acyltransferase 1 (DGAT1, Q8MK44); 1-acyl-sn-glycerol-3-phosphate acyltransferase alpha (AGPAT1, Q95JH2)

## Metabolites
Coenzyme A; DG(18:1(11Z)/18:3(9Z,12Z,15Z)/0:0); Dihydroxyacetone phosphate; Eicosadienoyl-CoA; Glycerol 3-phosphate; Hydrogen Ion; LPA(18:1(11Z)/0:0); NAD; NADH; PA(18:1(11Z)/18:3(9Z,12Z,15Z)); Phosphate; TG(18:1(11Z)/18:3(9Z,12Z,15Z)/20:2(11Z,14Z)); Water; alpha-Linolenoyl-CoA; cis-Vaccenoyl-CoA